One subsystem of GCF_027687515.1 (pascalaldo/bigg_models_data), a genome-scale metabolic model of an organism or community that the file does not name: 19 reactions.
The model file names no subsystems; reactions are grouped by the subsystem or pathway that their identifiers have in BiGG, VMH, KEGG or MetaCyc, so a group may be only a fragment of its pathway.

reaction | equation | compartment | EC | gene rule | PMID
Co transport via diffusion (extracellular to periplasm) | Carbon monoxide [extracellular space] <=> Carbon monoxide [periplasm] | several | - | none (spontaneous) | -
Boundary reactions, extracellular space, both ways: (2R,4S)-2-methyl-2,3,3,4-tetrahydroxytetrahydrofuran; L alaninylhistidine; L alaninylleucine; L alaninylthreonine; L alaninyltryptophan; L glycinylglutamine; L glycinylglutamate; L Glycinylmethionine; Glycylphenylalanine; L glycinylserine; Guanine; L histidinylglycine; L histidinylhistidine; Leucylleucine.
Boundary reactions, periplasm, both ways: Flavin adenine dinucleotide oxidized; FMN C17H19N4O9P; 3 Hydroxy 4Z decenic acid; 3 Hydroxydodecanoic acid.

Subsystem: Transport, Outer Membrane